Histidine Metabolism in an organism or community that the file does not name
Subsystem of 150 (SBRG/bigg_models), a genome-scale metabolic model of an organism or community that the file does not name. It holds 10 reactions and 9 genes.

1. Phosphoribosylpyrophosphate synthetase (PRPPS), EC 2.7.6.1
   ATP + alpha-D-Ribose 5-phosphate <-> 5-Phospho-alpha-D-ribose 1-diphosphate + AMP + H+  (cytosol)
   Genes: ECUMN_1504

2. ATP phosphoribosyltransferase (ATPPRT), EC 2.4.2.17
   5-Phospho-alpha-D-ribose 1-diphosphate + ATP -> Diphosphate + 1-(5-Phosphoribosyl)-ATP  (cytosol)
   Genes: ECUMN_2361

3. Phosphoribosyl-ATP pyrophosphatase (PRATPP), EC 3.6.1.31
   H2O + 1-(5-Phosphoribosyl)-ATP -> Diphosphate + H+ + 1-(5-Phosphoribosyl)-AMP  (cytosol)
   Genes: ECUMN_2368

4. Phosphoribosyl-AMP cyclohydrolase (PRAMPC), EC 3.5.4.19
   1-(5-Phosphoribosyl)-AMP + H2O -> 1-(5-Phosphoribosyl)-5-[(5-phosphoribosylamino)methylideneamino]imidazole-4-carboxamide  (cytosol)
   Genes: ECUMN_2368

5. 1-(5-phosphoribosyl)-5-[(5-phosphoribosylamino)methylideneamino)imidazole-4-carboxamide isomerase (PRMICI), EC 5.3.1.16
   1-(5-Phosphoribosyl)-5-[(5-phosphoribosylamino)methylideneamino]imidazole-4-carboxamide <-> 5-[(5-phospho-1-deoxyribulos-1-ylamino)methylideneamino]-1-(5-phosphoribosyl)imidazole-4-carboxamide  (cytosol)
   Genes: ECUMN_2366

6. Imidazole-glycerol-3-phosphate synthase (IG3PS), EC 2.4.2.-, 4.1.3.-, 4.3.2.
   L-Glutamine + 5-[(5-phospho-1-deoxyribulos-1-ylamino)methylideneamino]-1-(5-phosphoribosyl)imidazole-4-carboxamide -> H+ + L-Glutamate + D-erythro-1-(Imidazol-4-yl)glycerol 3-phosphate + 5-Amino-1-(5-Phospho-D-ribosyl)imidazole-4-carboxamide  (cytosol)
   Genes: ECUMN_2365 and ECUMN_2367

7. Imidazoleglycerol-phosphate dehydratase (IGPDH), EC 4.2.1.19
   D-erythro-1-(Imidazol-4-yl)glycerol 3-phosphate -> H2O + 3-(Imidazol-4-yl)-2-oxopropyl phosphate  (cytosol)
   Genes: ECUMN_2364

8. Histidinol-phosphate transaminase (HSTPT), EC 2.6.1.9
   3-(Imidazol-4-yl)-2-oxopropyl phosphate + L-Glutamate -> 2-Oxoglutarate + L-Histidinol phosphate  (cytosol)
   Genes: ECUMN_2363

9. Histidinol-phosphatase (HISTP), EC 3.1.3.15
   L-Histidinol phosphate + H2O -> Phosphate + L-Histidinol  (cytosol)
   Genes: ECUMN_2364

10. Histidinol dehydrogenase (HISTD), EC 1.1.1.23
   L-Histidinol + 2 NAD+ + H2O -> 3 H+ + L-Histidine + 2 NADH  (cytosol)
   Genes: ECUMN_2362

Genes: ECUMN_2361, ECUMN_2362, ECUMN_2364, ECUMN_2363, ECUMN_2365, ECUMN_2367, ECUMN_2368, ECUMN_2366, ECUMN_1504